Phosphatidylcholine Biosynthesis PC(14:0/18:2(9Z,12Z)) (SMP0014224, PW015094)

Organism: Homo sapiens
Category: Metabolite Pathway / Metabolic

Description:
Phosphatidylcholines (PC) are a class of phospholipids that incorporate a phosphocholine headgroup into a diacylglycerol backbone. They are the most abundant phospholipid in eukaryotic cell membranes and has both structural and signalling roles. In eukaryotes, there exist two phosphatidylcholine biosynthesis pathways: the Kennedy pathway and the methylation pathway. The Kennedy pathway begins with the direct phosphorylation of free choline into phosphocholine followed by conversion into CDP-choline and subsequently phosphatidylcholine. It is the major synthesis route in animals. The methylation pathway involves the 3 successive methylations of phosphatidylethanolamine to form phosphatidylcholine. The first reaction of the Kennedy pathway involves the cytosol-localized enzyme choline/ethanolamine kinase catalyzing the conversion of choline into phosphocholine. Second, choline-phosphate cytidylyltransferase, localized to the endoplasmic reticulum membrane, catalyzes the conversion of phosphocholine to CDP-choline. Last, choline/ethanolaminephosphotransferase catalyzes phosphatidylcholine biosynthesis from CDP-choline. It requires either magnesium or manganese ions as cofactors. A parallel Kennedy pathway forms phosphatidylethanolamine from ethanolamine - the only difference being a different enzyme, ethanolamine-phosphate cytidylyltransferase, catalyzing the second step. Phosphatidylethanolamine is also synthesized from phosphatidylserine in the mitochondrial membrane by phosphatidylserine decarboxylase. Phosphatidylethanolamine funnels into the methylation pathway in which phosphatidylethanolamine N-methyltransferase (PEMT) then catalyzes three sequential N-methylation steps to convert phosphatidylethanolamine to phosphatidylcholine. PEMT uses S-adenosyl-L-methionine as a methyl donor.

Steps:
1. Ethanolamine + Adenosine triphosphate => Adenosine diphosphate + Hydrogen Ion + O-Phosphoethanolamine; enzyme: Choline kinase alpha (CHKA); EC 2.7.1.82
2. Cytidine triphosphate + O-Phosphoethanolamine => CDP-Ethanolamine + Pyrophosphate; enzyme: Ethanolamine-phosphate cytidylyltransferase (PCYT2); EC 2.7.7.14
3. CDP-Ethanolamine + DG(14:0/18:2(9Z,12Z)/0:0) => Cytidine monophosphate + PE(14:0/18:2(9Z,12Z)); enzyme: Choline/ethanolaminephosphotransferase 1 (CEPT1)
4. PE(14:0/18:2(9Z,12Z)) + S-Adenosylmethionine => S-Adenosylhomocysteine + PE-NMe(14:0/18:2(9Z,12Z)); enzyme: Phosphatidylethanolamine N-methyltransferase (PEMT)
5. PE-NMe(14:0/18:2(9Z,12Z)) + S-Adenosylmethionine => S-Adenosylhomocysteine + PE-NMe2(14:0/18:2(9Z,12Z)); enzyme: Phosphatidylethanolamine N-methyltransferase (PEMT); EC 2.1.1.71
6. PE-NMe2(14:0/18:2(9Z,12Z)) + S-Adenosylmethionine => S-Adenosylhomocysteine + PC(14:0/18:2(9Z,12Z)); enzyme: Phosphatidylethanolamine N-methyltransferase (PEMT); EC 2.1.1.71
7. Choline + Adenosine triphosphate => Adenosine diphosphate + Phosphorylcholine; enzyme: Choline kinase alpha (CHKA)
8. Cytidine triphosphate + Phosphorylcholine => CDP-Choline + Pyrophosphate; enzyme: Choline-phosphate cytidylyltransferase A (PCYT1A); EC 2.7.7.15
9. DG(14:0/18:2(9Z,12Z)/0:0) + CDP-Choline => Cytidine monophosphate + Hydrogen Ion + PC(14:0/18:2(9Z,12Z)); enzyme: Choline/ethanolaminephosphotransferase 1 (CEPT1)
10. PS(14:0/18:2(9Z,12Z)) => Carbon dioxide + PE(14:0/18:2(9Z,12Z)); enzyme: Phosphatidylserine decarboxylase proenzyme (PISD)

Proteins:
Phosphatidylethanolamine N-methyltransferase (PEMT, Q9UBM1); Phosphatidylserine decarboxylase proenzyme (PISD, Q9UG56); Ethanolamine-phosphate cytidylyltransferase (PCYT2, Q99447); Choline/ethanolaminephosphotransferase 1 (CEPT1, Q9Y6K0); Choline kinase alpha (CHKA, P35790); Choline-phosphate cytidylyltransferase A (PCYT1A, P49585)

Metabolites:
Adenosine diphosphate; Adenosine triphosphate; CDP-Choline; CDP-Ethanolamine; Carbon dioxide; Choline; Cytidine monophosphate; Cytidine triphosphate; DG(14:0/18:2(9Z,12Z)/0:0); Ethanolamine; Hydrogen Ion; O-Phosphoethanolamine; PC(14:0/18:2(9Z,12Z)); PE(14:0/18:2(9Z,12Z)); PE-NMe(14:0/18:2(9Z,12Z)); PE-NMe2(14:0/18:2(9Z,12Z)); PS(14:0/18:2(9Z,12Z)); Phosphorylcholine; Pyrophosphate; S-Adenosylhomocysteine; S-Adenosylmethionine

References:
PMID 19915674, PMID 22791820, PMID 10893425, PMID 24387990, PMID 24387991, PMID 7918629, PMID 9083101, PMID 14702039